Path2Models BMID000000140286: Chloroalkane and chloroalkene degradation
Organism: Treponema brennaborense (strain DSM 12168 / CIP 105900 / DD5/3)
4 reactions and 2 genes.
The model assigns no subsystems; reactions are grouped by the KEGG pathway of their KEGG reaction, so a group may be only a fragment of its pathway. Arrows are two-way because the pipeline did not curate directions.

1. reduced ferredoxin:acetylene oxidoreductase (ATP-hydrolysing), EC 1.18.6.1
   2 H(+) + reduced ferredoxin + H2O + ATP + acetylene ⇌ oxidized ferredoxin + ADP + phosphate + ethene  (intracellular)
   Genes: Trebr_1222

2. R05237, EC 1.2.1.3
   H2O + trans-3-Chloroallyl aldehyde ⇌ 2 H(+) + 3-chloroacrylate  (intracellular)
   Genes: Trebr_2411

3. R05238, EC 1.2.1.3
   H2O + cis-3-Chloroallyl aldehyde ⇌ 2 H(+) + cis-3-Chloroacrylic acid  (intracellular)
   Genes: Trebr_2411

4. Chloroacetaldehyde:NAD+ oxidoreductase, EC 1.2.1.-, 1.2.1.3
   2 H(+) + NADH(2-) + chloroacetate ⇌ chloroacetaldehyde + H2O + NAD(+)  (intracellular)
   Genes: Trebr_2411

Genes: Trebr_1222, Trebr_2411